One subsystem of AGORA2 Lactobacillus crispatus 125 2 CHN, a genome-scale metabolic model of Lactobacillus crispatus 125 2 CHN, version 2.01: 5 reactions and 6 genes.
Reactions are grouped by the subsystem they have in other AGORA2 strains.

1. Arginine deiminase, EC 3.5.3.6
   L-arginine + H2O => L-citrulline + Ammonium  (cytoplasm)
   Genes: 575595.3.peg.472

2. L-Erythro-4-Hydroxyglutamate:2-Oxoglutarate Aminotransferase, EC 2.6.1.1
   2-Oxoglutarate + erythro-4-hydroxy-L-glutamate(1-) => 4-hydroxy-2-oxoglutarate(2-) + L-glutamate  (cytoplasm)
   Genes: 575595.3.peg.731

3. 2-dehydro-3-deoxy-phosphogluconate aldolase, EC 4.1.2.14
   4-hydroxy-2-oxoglutarate(2-) <=> glyoxylate + Pyruvate  (cytoplasm)
   Genes: 575595.3.peg.868

4. ornithine transacetylase, EC 2.3.1.35
   N(2)-acetyl-L-ornithine + L-glutamate <=> N-acetyl-L-glutamate(2-) + Ornithine  (cytoplasm)
   Genes: 575595.3.669_17.peg or 575595.3.670_17.peg

5. methylthioadenosine nucleosidase, EC 3.2.2.16
   5-Methylthioadenosine + H2O => 5-Methylthio-D-ribose + Adenine  (cytoplasm)
   Genes: 575595.3.peg.961

Subsystem: Arginine and proline metabolism